Nucleotide metabolism - Streptomyces vietnamensis
KEGG pathway svt01232
Organism: Streptomyces vietnamensis (Prokaryotes > Bacteria > Actinomycetota > Streptomyces)
The steps and any description are KEGG's general ones. This genome's genes are matched to them by orthology.
Class: Pathway map

Deoxyribonucleotide biosynthesis, ADP/GDP/CDP/UDP => dATP/dGTP/dCTP/dUTP (module M00053, complete in this genome)
Step 1: ADP => dADP. dADP + Thioredoxin disulfide + H2O <=> Thioredoxin + ADP (R02017, EC 1.17.4.1). Catalysed by ribonucleoside-diphosphate reductase alpha chain: SVTN_25315, SVTN_28065; ribonucleoside-diphosphate reductase beta chain: SVTN_25310.
Step 2: dADP <=> dATP. ATP + dADP <=> ADP + dATP (R01137, EC 2.7.4.6). Catalysed by nucleoside-diphosphate kinase: SVTN_12925.
Step 3: New starting compound: GDP => dGDP. dGDP + Thioredoxin disulfide + H2O <=> GDP + Thioredoxin (R02019, EC 1.17.4.1). Catalysed by ribonucleoside-diphosphate reductase alpha chain: SVTN_25315, SVTN_28065; ribonucleoside-diphosphate reductase beta chain: SVTN_25310.
Step 4: dGDP <=> dGTP. ATP + dGDP <=> ADP + dGTP (R01857, EC 2.7.4.6). Catalysed by nucleoside-diphosphate kinase: SVTN_12925.
Step 5: New starting compound: CDP => dCDP. dCDP + Thioredoxin disulfide + H2O <=> Thioredoxin + CDP (R02024, EC 1.17.4.1). Catalysed by ribonucleoside-diphosphate reductase alpha chain: SVTN_25315, SVTN_28065; ribonucleoside-diphosphate reductase beta chain: SVTN_25310.
Step 6: dCDP <=> dCTP. ATP + dCDP <=> ADP + dCTP (R02326, EC 2.7.4.6). Catalysed by nucleoside-diphosphate kinase: SVTN_12925.
Step 7: New starting compound: UDP <=> dUDP. dUDP + Thioredoxin disulfide + H2O <=> Thioredoxin + UDP (R02018, EC 1.17.4.1). Catalysed by ribonucleoside-diphosphate reductase alpha chain: SVTN_25315, SVTN_28065; ribonucleoside-diphosphate reductase beta chain: SVTN_25310.
Step 8: dUDP <=> dUTP. ATP + dUDP <=> ADP + dUTP (R02331, EC 2.7.4.6). Catalysed by nucleoside-diphosphate kinase: SVTN_12925.

Pyrimidine deoxyribonucleotide biosynthesis, UDP => dTTP (module M00938, complete in this genome)
Step 1: UDP <=> dUDP. Reaction R02018 (SVTN_25315, SVTN_28065, SVTN_25310), as in step 7 of module M00053.
Step 2: dUDP <=> dUTP. Reaction R02331 (SVTN_12925), as in step 8 of module M00053.
Step 3: dUTP => dUMP. dUTP + H2O <=> dUMP + Diphosphate (R02100, EC 3.6.1.23). Catalysed by dUTP diphosphatase: SVTN_28350.
Step 4: dUMP => dTMP. dUMP + 5,10-Methylenetetrahydrofolate <=> Dihydrofolate + dTMP (R02101, EC 2.1.1.45). Catalysed by thymidylate synthase: SVTN_01795.
Step 5: dTMP => dTDP. ATP + dTMP <=> ADP + dTDP (R02094, EC 2.7.4.9). Catalysed by dTMP kinase: SVTN_17190.
Step 6: dTDP <=> dTTP. ATP + dTDP <=> ADP + dTTP (R02093, EC 2.7.4.6). Catalysed by nucleoside-diphosphate kinase: SVTN_12925.

Guanine ribonucleotide biosynthesis, IMP => GDP,GTP (module M00050, complete in this genome)
Step 1: IMP => Xanthosine 5'-phosphate. IMP + NAD+ + H2O <=> Xanthosine 5'-phosphate + NADH + H+ (R01130, EC 1.1.1.205). Catalysed by IMP dehydrogenase: SVTN_23195, SVTN_23200, SVTN_38555.
Step 2: Xanthosine 5'-phosphate => GMP. ATP + Xanthosine 5'-phosphate + Ammonia <=> AMP + Diphosphate + GMP (R01230, EC 6.3.5.2). Catalysed by GMP synthase (glutamine-hydrolysing): SVTN_02695, guaA (SVTN_23255). Alternatively: ATP + Xanthosine 5'-phosphate + L-Glutamine + H2O <=> AMP + Diphosphate + GMP + L-Glutamate (R01231, EC 6.3.5.2). Catalysed by GMP synthase (glutamine-hydrolysing): SVTN_02695, guaA.
Step 3: GMP <=> GDP. ATP + GMP <=> ADP + GDP (R00332, EC 2.7.4.8). Catalysed by guanylate kinase: SVTN_06750.
Step 4: GDP <=> GTP. ATP + GDP <=> ADP + GTP (R00330, EC 2.7.4.6). Catalysed by nucleoside-diphosphate kinase: SVTN_12925.

Pyrimidine ribonucleotide biosynthesis, UMP => UDP/UTP,CDP/CTP (module M00052, complete in this genome)
Step 1: UMP <=> UDP. ATP + UMP <=> ADP + UDP (R00158, EC 2.7.4.22). Catalysed by uridylate kinase: SVTN_27270.
Step 2: UDP <=> UTP. ATP + UDP <=> ADP + UTP (R00156, EC 2.7.4.6). Catalysed by nucleoside-diphosphate kinase: SVTN_12925.
Step 3: UTP => CTP. ATP + UTP + Ammonia <=> ADP + Orthophosphate + CTP (R00571, EC 6.3.4.2). Catalysed by CTP synthase: SVTN_08505. Alternatively: ATP + UTP + L-Glutamine + H2O <=> ADP + Orthophosphate + CTP + L-Glutamate (R00573, EC 6.3.4.2). Catalysed by CTP synthase: SVTN_08505.
Step 4: CTP <=> CDP. ATP + CDP <=> ADP + CTP (R00570, EC 2.7.4.6). Catalysed by nucleoside-diphosphate kinase: SVTN_12925.

Adenine ribonucleotide degradation, AMP => Urate (module M00958, complete in this genome)
Step 1: AMP => IMP. Reaction R00181. No gene is listed for this step.
Step 2: IMP => Inosine. IMP + H2O <=> Inosine + Orthophosphate (R01126, EC 3.1.3.5). Catalysed by 5'-nucleotidase: SVTN_20425; 5'-nucleotidase: SVTN_13995; 5'-nucleotidase / UDP-sugar diphosphatase: SVTN_28510.
Step 3: From the substrate of step 1: AMP => Adenosine. AMP + H2O <=> Adenosine + Orthophosphate (R00183, EC 3.1.3.5). Catalysed by 5'-nucleotidase: SVTN_20425; 5'-nucleotidase: SVTN_13995; 5'-nucleotidase / UDP-sugar diphosphatase: SVTN_28510.
Step 4: Adenosine => Inosine. Adenosine + H2O <=> Inosine + Ammonia (R01560, EC 3.5.4.4). Catalysed by adenosine deaminase: SVTN_22605, SVTN_23740, SVTN_30880; purine-nucleoside/S-methyl-5'-thioadenosine phosphorylase / adenosine deaminase: SVTN_10095.
Step 5: Inosine <=> Hypoxanthine. Inosine + Orthophosphate <=> Hypoxanthine + alpha-D-Ribose 1-phosphate (R01863, EC 2.4.2.1). Catalysed by purine-nucleoside phosphorylase: SVTN_23830; purine-nucleoside/S-methyl-5'-thioadenosine phosphorylase / adenosine deaminase: SVTN_10095; purine/pyrimidine-nucleoside phosphorylase: SVTN_03075.
Step 6: Hypoxanthine => Xanthine. Hypoxanthine + NAD+ + H2O <=> Xanthine + NADH + H+ (R01768, EC 1.17.1.4). Catalysed by xanthine dehydrogenase YagR molybdenum-binding subunit: SVTN_00295; xanthine dehydrogenase YagS FAD-binding subunit: SVTN_00290; xanthine dehydrogenase small subunit: SVTN_35660; xanthine dehydrogenase large subunit: SVTN_35655; xanthine dehydrogenase YagT iron-sulfur-binding subunit: SVTN_00285.
Step 7: Xanthine => Urate. Xanthine + NAD+ + H2O <=> Urate + NADH + H+ (R02103, EC 1.17.1.4). Catalysed by xanthine dehydrogenase YagR molybdenum-binding subunit: SVTN_00295; xanthine dehydrogenase YagS FAD-binding subunit: SVTN_00290; xanthine dehydrogenase small subunit: SVTN_35660; xanthine dehydrogenase large subunit: SVTN_35655; xanthine dehydrogenase YagT iron-sulfur-binding subunit: SVTN_00285.

Adenine ribonucleotide biosynthesis, IMP => ADP,ATP (module M00049, complete in this genome)
Step 1: IMP => N6-(1,2-Dicarboxyethyl)-AMP. GTP + IMP + L-Aspartate <=> GDP + Orthophosphate + N6-(1,2-Dicarboxyethyl)-AMP (R01135, EC 6.3.4.4). Catalysed by adenylosuccinate synthase: SVTN_17595.
Step 2: N6-(1,2-Dicarboxyethyl)-AMP => AMP. N6-(1,2-Dicarboxyethyl)-AMP <=> Fumarate + AMP (R01083, EC 4.3.2.2). Catalysed by adenylosuccinate lyase: SVTN_05675.
Step 3: AMP <=> ADP. ATP + AMP <=> 2 ADP (R00127, EC 2.7.4.3). Catalysed by adenylate kinase: SVTN_22935.
Step 4: ADP <=> ATP. ATP + NDP <=> ADP + Nucleoside triphosphate (R00331, EC 2.7.4.6). Catalysed by nucleoside-diphosphate kinase: SVTN_12925.

Guanine ribonucleotide degradation, GMP => Urate (module M00959, partly present)
Step 1: GMP => Guanosine. GMP + H2O <=> Guanosine + Orthophosphate (R01227, EC 3.1.3.5). Catalysed by 5'-nucleotidase: SVTN_20425; 5'-nucleotidase: SVTN_13995; 5'-nucleotidase / UDP-sugar diphosphatase: SVTN_28510.
Step 2: Guanosine <=> Guanine. Guanosine + Orthophosphate <=> Guanine + alpha-D-Ribose 1-phosphate (R02147, EC 2.4.2.1). Catalysed by purine-nucleoside phosphorylase: SVTN_23830; purine-nucleoside/S-methyl-5'-thioadenosine phosphorylase / adenosine deaminase: SVTN_10095; purine/pyrimidine-nucleoside phosphorylase: SVTN_03075.
Step 3: Guanine => Xanthine. Reaction R01676. No gene is listed for this step.
Step 4: Xanthine => Urate. Reaction R02103 (SVTN_00295, SVTN_00290, SVTN_35660, SVTN_35655, SVTN_00285), as in step 7 of module M00958.

Further reactions
  Adenine <=> AMP. AMP + Diphosphate <=> Adenine + 5-Phospho-alpha-D-ribose 1-diphosphate (R00190, EC 2.4.2.7). Catalysed by adenine phosphoribosyltransferase: SVTN_06930.
  Adenine => Hypoxanthine. Adenine + H2O <=> Hypoxanthine + Ammonia (R01244, EC 3.5.4.2). Catalysed by adenine deaminase: SVTN_12585.
  Hypoxanthine => IMP. IMP + Diphosphate <=> Hypoxanthine + 5-Phospho-alpha-D-ribose 1-diphosphate (R01132, EC 2.4.2.8). Catalysed by hypoxanthine phosphoribosyltransferase: SVTN_16940.
  GMP => IMP. IMP + Ammonia + NADP+ <=> GMP + NADPH + H+ (R01134, EC 1.7.1.7). Catalysed by GMP reductase: SVTN_06690.
  dGTP => Deoxyguanosine. dGTP + H2O <=> Deoxyguanosine + Triphosphate (R01856, EC 3.1.5.1). Catalysed by dGTPase: SVTN_12220.
  dGMP => Deoxyguanosine. dGMP + H2O <=> Deoxyguanosine + Orthophosphate (R01968, EC 3.1.3.5). Catalysed by 5'-nucleotidase: SVTN_20425; 5'-nucleotidase: SVTN_13995; 5'-nucleotidase / UDP-sugar diphosphatase: SVTN_28510.
  Deoxyguanosine <=> Guanine. Deoxyguanosine + Orthophosphate <=> Guanine + 2-Deoxy-D-ribose 1-phosphate (R01969, EC 2.4.2.1). Catalysed by purine-nucleoside phosphorylase: SVTN_23830.
  Guanine => GMP. GMP + Diphosphate <=> Guanine + 5-Phospho-alpha-D-ribose 1-diphosphate (R01229, EC 2.4.2.8). Catalysed by hypoxanthine phosphoribosyltransferase: SVTN_16940.
  dGMP <=> dGDP. ATP + dGMP <=> ADP + dGDP (R02090, EC 2.7.4.8). Catalysed by guanylate kinase: SVTN_06750.
  Cytosine => Uracil. Cytosine + H2O <=> Uracil + Ammonia (R00974, EC 3.5.4.1). Catalysed by cytosine/creatinine deaminase: SVTN_22560; cytosine/creatinine deaminase: SVTN_16365.
  Uracil => UMP. UMP + Diphosphate <=> Uracil + 5-Phospho-alpha-D-ribose 1-diphosphate (R00966, EC 2.4.2.9). Catalysed by uracil phosphoribosyltransferase: SVTN_19695; pyrimidine operon attenuation protein / uracil phosphoribosyltransferase: SVTN_06795.
  UMP => Uridine. UMP + H2O <=> Uridine + Orthophosphate (R00963, EC 3.1.3.5). Catalysed by 5'-nucleotidase: SVTN_20425; 5'-nucleotidase: SVTN_13995; 5'-nucleotidase / UDP-sugar diphosphatase: SVTN_28510.
  Uridine => UMP. ATP + Uridine <=> ADP + UMP (R00964, EC 2.7.1.48). Catalysed by uridine kinase: SVTN_23780.
  Uridine => UMP. GTP + Uridine <=> GDP + UMP (R00968, EC 2.7.1.48). Catalysed by uridine kinase: SVTN_23780.
  Uridine => Uracil. Uridine + H2O <=> Uracil + D-Ribose (R01080, EC 3.2.2.3). Catalysed by inosine/uridine nucleosidase: rihB (SVTN_35720).
  Uridine <=> Uracil. Uridine + Orthophosphate <=> Uracil + alpha-D-Ribose 1-phosphate (R01876, EC 2.4.2.2). Catalysed by purine/pyrimidine-nucleoside phosphorylase: SVTN_03075.
  CMP => Cytidine. CMP + H2O <=> Cytidine + Orthophosphate (R00511, EC 3.1.3.5). Catalysed by 5'-nucleotidase: SVTN_20425; 5'-nucleotidase: SVTN_13995; 5'-nucleotidase / UDP-sugar diphosphatase: SVTN_28510.
  Cytidine => CMP. ATP + Cytidine <=> ADP + CMP (R00513, EC 2.7.1.48). Catalysed by uridine kinase: SVTN_23780.
  CMP <=> CDP. ATP + CMP <=> ADP + CDP (R00512, EC 2.7.4.25). Catalysed by CMP/dCMP kinase: SVTN_08405.
  Cytidine => CMP. GTP + Cytidine <=> GDP + CMP (R00517, EC 2.7.1.48). Catalysed by uridine kinase: SVTN_23780.
  Cytidine => Uridine. Cytidine + H2O <=> Uridine + Ammonia (R01878, EC 3.5.4.5). Catalysed by cytidine deaminase: SVTN_23690.
  Cytidine <=> Cytosine. Cytidine + Orthophosphate <=> Cytosine + alpha-D-Ribose 1-phosphate (R02296, EC 2.4.2.2). Catalysed by purine/pyrimidine-nucleoside phosphorylase: SVTN_03075.
  dUMP => dUDP. ATP + dUMP <=> ADP + dUDP (R02098, EC 2.7.4.9). Catalysed by dTMP kinase: SVTN_17190.
  dUMP => Deoxyuridine. dUMP + H2O <=> Deoxyuridine + Orthophosphate (R02102, EC 3.1.3.5). Catalysed by 5'-nucleotidase: SVTN_20425; 5'-nucleotidase: SVTN_13995; 5'-nucleotidase / UDP-sugar diphosphatase: SVTN_28510.
  Deoxyuridine => dUMP. ATP + Deoxyuridine <=> ADP + dUMP (R02099, EC 2.7.1.21). Catalysed by thymidine kinase: SVTN_28250.
  dCMP => Deoxycytidine. dCMP + H2O <=> Deoxycytidine + Orthophosphate (R01664, EC 3.1.3.5). Catalysed by 5'-nucleotidase: SVTN_20425; 5'-nucleotidase: SVTN_13995; 5'-nucleotidase / UDP-sugar diphosphatase: SVTN_28510.
  dCMP <=> dCDP. ATP + dCMP <=> ADP + dCDP (R01665, EC 2.7.4.25). Catalysed by CMP/dCMP kinase: SVTN_08405.
  Deoxycytidine => Deoxyuridine. Deoxycytidine + H2O <=> Deoxyuridine + Ammonia (R02485, EC 3.5.4.5). Catalysed by cytidine deaminase: SVTN_23690.
  dCTP => dUTP. dCTP + H2O <=> dUTP + Ammonia (R02325, EC 3.5.4.13). Catalysed by dCTP deaminase: SVTN_17820, SVTN_28500, SVTN_28505.
  dTMP => Thymidine. dTMP + H2O <=> Thymidine + Orthophosphate (R01569, EC 3.1.3.5). Catalysed by 5'-nucleotidase: SVTN_20425; 5'-nucleotidase: SVTN_13995; 5'-nucleotidase / UDP-sugar diphosphatase: SVTN_28510.
  Thymidine => dTMP. ATP + Thymidine <=> ADP + dTMP (R01567, EC 2.7.1.21). Catalysed by thymidine kinase: SVTN_28250.
  Thymidine <=> Thymine. Thymidine + Orthophosphate <=> Thymine + 2-Deoxy-D-ribose 1-phosphate (R01570, EC 2.4.2.2, 2.4.2.4). Catalysed by thymidine phosphorylase: SVTN_23695; purine/pyrimidine-nucleoside phosphorylase: SVTN_03075.
  dTTP => dTMP. dTTP + H2O <=> dTMP + Diphosphate (R11323, EC 3.6.1.-). Catalysed by nucleoside triphosphate pyrophosphatase: SVTN_23865.
  Inosine => Hypoxanthine. Inosine + H2O <=> Hypoxanthine + D-Ribose (R01770, EC 3.2.2.2). Catalysed by inosine/uridine nucleosidase: rihB.
  Adenosine <=> AMP. ATP + Adenosine <=> ADP + AMP (R00185, EC 2.7.1.20). Catalysed by adenosine kinase: SVTN_03350, SVTN_10470, SVTN_21130.
  Adenosine <=> Adenine. Adenosine + Orthophosphate <=> Adenine + alpha-D-Ribose 1-phosphate (R01561, EC 2.4.2.1). Catalysed by purine-nucleoside phosphorylase: SVTN_23830; purine-nucleoside/S-methyl-5'-thioadenosine phosphorylase / adenosine deaminase: SVTN_10095; purine/pyrimidine-nucleoside phosphorylase: SVTN_03075.
  Xanthine => Xanthosine 5'-phosphate. Xanthosine 5'-phosphate + Diphosphate <=> Xanthine + 5-Phospho-alpha-D-ribose 1-diphosphate (R02142, EC 2.4.2.8). Catalysed by hypoxanthine phosphoribosyltransferase: SVTN_16940.
  Xanthosine 5'-phosphate => Xanthosine. Xanthosine 5'-phosphate + H2O <=> Xanthosine + Orthophosphate (R02719, EC 3.1.3.5). Catalysed by 5'-nucleotidase: SVTN_20425; 5'-nucleotidase: SVTN_13995; 5'-nucleotidase / UDP-sugar diphosphatase: SVTN_28510.
  Xanthosine <=> Xanthine. Xanthosine + Orthophosphate <=> Xanthine + alpha-D-Ribose 1-phosphate (R02297, EC 2.4.2.1). Catalysed by purine-nucleoside phosphorylase: SVTN_23830; purine/pyrimidine-nucleoside phosphorylase: SVTN_03075.
  ATP => ADP. ATP + H2O <=> ADP + Orthophosphate (R00086, EC 3.6.1.15). Catalysed by nucleoside-triphosphatase: SVTN_37200.
  UTP => UMP. UTP + H2O <=> UMP + Diphosphate (R00662, EC 3.6.1.-). Catalysed by nucleoside triphosphate pyrophosphatase: SVTN_23865.
  CTP => CMP. CTP + H2O <=> CMP + Diphosphate (R00515, EC 3.6.1.-). Catalysed by nucleoside triphosphate pyrophosphatase: SVTN_23865.
  XTP => Xanthosine 5'-phosphate. XTP + H2O <=> Xanthosine 5'-phosphate + Diphosphate (R02720, EC 3.6.1.66). Catalysed by XTP/dITP diphosphohydrolase: SVTN_14215.
  dIDP <=> dITP. ATP + dIDP <=> ADP + dITP (R03530, EC 2.7.4.6). Catalysed by nucleoside-diphosphate kinase: SVTN_12925.
  dITP => 2'-Deoxyinosine 5'-phosphate. dITP + H2O <=> 2'-Deoxyinosine 5'-phosphate + Diphosphate (R03531, EC 3.6.1.66). Catalysed by XTP/dITP diphosphohydrolase: SVTN_14215.
  2'-Deoxyinosine 5'-phosphate => Deoxyinosine. 2'-Deoxyinosine 5'-phosphate + H2O <=> Deoxyinosine + Orthophosphate (R12958, EC 3.1.3.5). Catalysed by 5'-nucleotidase: SVTN_20425; 5'-nucleotidase: SVTN_13995; 5'-nucleotidase / UDP-sugar diphosphatase: SVTN_28510.
  Deoxyinosine <=> Hypoxanthine. Deoxyinosine + Orthophosphate <=> Hypoxanthine + 2-Deoxy-D-ribose 1-phosphate (R02748, EC 2.4.2.1). Catalysed by purine-nucleoside phosphorylase: SVTN_23830.
  IDP <=> ITP. ATP + IDP <=> ADP + ITP (R00722, EC 2.7.4.6). Catalysed by nucleoside-diphosphate kinase: SVTN_12925.
  dAMP <=> dADP. ATP + dAMP <=> ADP + dADP (R01547, EC 2.7.4.3). Catalysed by adenylate kinase: SVTN_22935.
  dAMP => Deoxyadenosine. dAMP + H2O <=> Deoxyadenosine + Orthophosphate (R02088, EC 3.1.3.5). Catalysed by 5'-nucleotidase: SVTN_20425; 5'-nucleotidase: SVTN_13995; 5'-nucleotidase / UDP-sugar diphosphatase: SVTN_28510.
  Deoxyadenosine => Deoxyinosine. Deoxyadenosine + H2O <=> Deoxyinosine + Ammonia (R02556, EC 3.5.4.4). Catalysed by adenosine deaminase: SVTN_22605, SVTN_23740, SVTN_30880.
  Deoxyadenosine <=> Adenine. Deoxyadenosine + Orthophosphate <=> Adenine + 2-Deoxy-D-ribose 1-phosphate (R02557, EC 2.4.2.1). Catalysed by purine-nucleoside phosphorylase: SVTN_23830.

Modules complete in this genome
  Adenine ribonucleotide biosynthesis, IMP => ADP,ATP (M00049)
  Guanine ribonucleotide biosynthesis, IMP => GDP,GTP (M00050)
  Pyrimidine ribonucleotide biosynthesis, UMP => UDP/UTP,CDP/CTP (M00052)
  Deoxyribonucleotide biosynthesis, ADP/GDP/CDP/UDP => dATP/dGTP/dCTP/dUTP (M00053)
  Pyrimidine deoxyribonucleotide biosynthesis, UDP => dTTP (M00938)
  Adenine ribonucleotide degradation, AMP => Urate (M00958)
